Degradation of aromatic compounds - Sporomusa acidovorans
KEGG pathway sacv01220
Organism: Sporomusa acidovorans (Prokaryotes > Bacteria > other Bacillota > Sporomusa)
Derived from the reference map by orthology, which does not show that the pathway is active here.
Only part of this genome's gene assignments is listed here.
Class: Pathway map

Microorganisms are known to be capable of degrading diverse chemical substances including man-made chemicals in the environment that are mostly aromatic compounds. This diagram illustrates combination patterns of reaction modules for biodegradation of aromatic compounds, consisting of three main types of ring dihydroxylation modules, followed by meta- or ortho-cleavage modules, together with an optional preprocessing module for converting methyl group to carboxyl group on the aromatic ring.

Reactions:
  2-Hydroxymuconate <=> gamma-Oxalocrotonate (R03966, EC 5.3.2.6). Catalysed by 4-oxalocrotonate tautomerase: ywhB (SPACI_027580).
  2-Hydroxy-2,4-pentadienoate => 4-Hydroxy-2-oxopentanoate. 2-Hydroxy-2,4-pentadienoate + H2O <=> 4-Hydroxy-2-oxopentanoate (R02601, EC 4.2.1.80). Catalysed by 2-keto-4-pentenoate hydratase: tesE (SPACI_032860).
  Acetaldehyde => Acetyl-CoA. Acetaldehyde + CoA + NAD+ <=> Acetyl-CoA + NADH + H+ (R00228, EC 1.2.1.10). Catalysed by acetaldehyde dehydrogenase / alcohol dehydrogenase: adhE_2 (SPACI_009550).
  2-Hydroxy-5-methyl-cis,cis-muconate <=> 2-Oxo-5-methyl-cis-muconate (R05389, EC 5.3.2.6). Catalysed by 4-oxalocrotonate tautomerase: ywhB.
  Phenol => 4-Hydroxybenzoate. 4-Hydroxybenzoate <=> Phenol + CO2 (R01238, EC 4.1.1.61). Catalysed by flavin prenyltransferase: ecdB (SPACI_045470).
  1-Hydroxymethylnaphthalene => 1-Naphthaldehyde. 1-Hydroxymethylnaphthalene + NAD+ <=> 1-Naphthaldehyde + NADH + H+ (R06917, EC 1.1.1.1). Catalysed by acetaldehyde dehydrogenase / alcohol dehydrogenase: adhE_2.
  (2-Naphthyl)methanol => 2-Naphthaldehyde. (2-Naphthyl)methanol + NAD+ <=> 2-Naphthaldehyde + NADH + H+ (R06927, EC 1.1.1.1). Catalysed by acetaldehyde dehydrogenase / alcohol dehydrogenase: adhE_2.
